Arginine and proline metabolism in Mitsuokella multacida
Subsystem of 52226.0 (lanl/friendlyNets), a genome-scale metabolic model of Mitsuokella multacida. It holds 18 reactions and 16 genes.
The model file names no subsystems; reactions are grouped by the subsystem or pathway that their identifiers have in BiGG, VMH, KEGG or MetaCyc, so a group may be only a fragment of its pathway.

reaction | equation | compartment | EC | gene rule | PMID
N2-Acetyl-L-ornithine:2-oxoglutarate aminotransferase | 2-Oxoglutarate + N-Acetylornithine ⇌ 2-Acetamido-5-oxopentanoate + L-Glutamate | cytosol | 2.6.1.11 | WP_118174381.1 | -
ATP:L-glutamate 5-phosphotransferase | L-Glutamate + ATP → L-Glutamyl 5-phosphate + ADP | cytosol | 2.7.2.11 | WP_270348067.1 | -
L-glutamate-5-semialdehyde:NADP+ 5-oxidoreductase (phosphorylating) | NADPH + H+ + L-Glutamyl 5-phosphate → L-Glutamate5-semialdehyde + NADP + Phosphate | cytosol | 1.2.1.41 | WP_270347779.1 | -
L-glutamate 5-semialdehyde dehydratase (spontaneous) | L-Glutamate5-semialdehyde → H2O + H+ + 1-Pyrroline-5-carboxylate | cytosol | - | - | -
L-Proline:NADP+ 5-oxidoreductase | NADP + L-Proline ⇌ 1-Pyrroline-5-carboxylate + NADPH + 2 H+ | cytosol | 1.5.1.2 | WP_270348121.1 | -
L-Proline:NAD+ 5-oxidoreductase | NAD + L-Proline ⇌ NADH + 2 H+ + 1-Pyrroline-5-carboxylate | cytosol | 1.5.1.2 | WP_270348121.1 | -
Acetyl-CoA:L-glutamate N-acetyltransferase | Acetyl-CoA + L-Glutamate → N-Acetyl-L-glutamate + CoA + H+ | cytosol | 2.3.1.1 | WP_118174385.1 or WP_040635718.1 | -
N2-Acetyl-L-ornithine:L-glutamate N-acetyltransferase | N-Acetylornithine + L-Glutamate ⇌ Ornithine + N-Acetyl-L-glutamate | cytosol | 2.3.1.35 | WP_118174385.1 | -
L-ornithine carboxy-lyase (putrescine-forming) | Ornithine + H+ → Putrescine + CO2 | cytosol | 4.1.1.17 | WP_118176904.1 | -
carboxyspermidine:NADP+ oxidoreductase | NADPH + H+ + Putrescine + L-Aspartate4-semialdehyde ⇌ (2S)-2-amino-5-[(3-aminopropyl)amino]pentanoate + H2O + NADP | cytosol | 1.5.1.-, 1.5.1.43 | WP_118176170.1 | -
Carbamoyl-phosphate:L-ornithine carbamoyltransferase | Ornithine + Carbamoylphosphate → Phosphate + H+ + Citrulline | cytosol | 2.1.3.3 | WP_118174379.1 | -
ATP:N-acetyl-L-glutamate 5-phosphotransferase | ATP + N-Acetyl-L-glutamate ⇌ n-acetylglutamyl-phosphate + ADP | cytosol | 2.7.2.8 | WP_118174383.1 | -
N-acetyl-L-glutamate-5-semialdehyde:NADP+ 5-oxidoreductase (phosphrylating) | NADPH + H+ + n-acetylglutamyl-phosphate → NADP + Phosphate + 2-Acetamido-5-oxopentanoate | cytosol | 1.2.1.38 | WP_118174387.1 | -
4-Guanidinobutanamide amidohydrolase | 4-Guanidinobutanamide + H2O → 4-Guanidinobutanoate + NH3 | cytosol | 3.5.1.4 | WP_118176933.1 | -
L-arginine carboxy-lyase (agmatine-forming) | L-Arginine + H+ → Agmatine + CO2 | cytosol | 4.1.1.19 | WP_270347805.1 or WP_118176167.1 | -
Agmatine amidinohydrolase | H2O + Agmatine → Urea + Putrescine | cytosol | 3.5.3.11 | WP_118176169.1 | -
4-Aminobutyraldehyde:NAD+ oxidoreductase | 4-Aminobutanal + H2O + NADP → GABA + NADPH + 2 H+ | cytosol | 1.2.1.3 | WP_118175830.1 | -
4-aminobutanal:NAD+ 1-oxidoreductase | H2O + NAD + 4-Aminobutanal → NADH + 2 H+ + GABA | cytosol | 1.2.1.-, 1.2.1.19, 1.2.1.3 | WP_118175830.1 | -